bin.57 (ParkinsonLab/Chicken_microbiome): glycogen biosynthesis I (from ADP-D-Glucose)
Organism: an organism or community that the file does not name
10 reactions and 4 genes.

1. ATP:alpha-D-glucose-1-phosphate adenylyltransferase, EC 2.7.7.27
   ATP + Glucose-1-phosphate <-> PPi + ADPglucose  (cytosol)
   Genes: k141_6613_3_932

2. glycogen synthase (ADPGlc), EC 2.4.1.21
   ADPglucose + glycogen(n-1) -> ADP + Glycogen  (cytosol)
   Genes: k141_943142_3974_2547

3. 1,4-alpha-glucan branching enzyme, EC 2.4.1.18
   Amylose <-> Glycogen  (cytosol)
   Genes: k141_776051_3521_1740

4. alpha-D-Glucose 1-phosphate 1,6-phosphomutase, EC 5.4.2.2, 2.7.5.1
   Glucose-1-phosphate <-> D-glucose-6-phosphate  (cytosol)

5. D-Ribose 1,5-phosphomutase, EC 5.4.2.7, 2.7.5.6
   Ribose 1-phosphate <-> ribose-5-phosphate  (cytosol)
   Genes: k141_777300_6627_7733

6. alpha-D-Hexose 1-phosphate 1,6-phosphomutase, EC 5.4.2.2, 2.7.5.1
   alpha-D-Hexose 1-phosphate <-> alpha-D-Hexose 6-phosphate  (cytosol)

7. 1,4-alpha-glucan branching enzyme (glycogen -> bglycogen), EC 2.4.1.18
   branching glycogen -> Glycogen  (cytosol)
   Genes: k141_776051_3521_1740

8. alpha-D-glucose 1,6-phosphomutase, EC 5.4.2.2, 2.7.5.1
   Glucose-1-phosphate <-> beta-D-Glucose 6-phosphate  (cytosol)

9. D-Ribose 1,5-phosphomutase, EC 5.4.2.7, 2.7.5.6
   Ribose 1-phosphate <-> alpha-D-Ribose 5-phosphate  (cytosol)
   Genes: k141_777300_6627_7733

10. rxn90051_c0, EC 2.4.1.21
   H2O + 4 ATP + 4 Glucose-1-phosphate -> 4 ADP + 4 PPi + glycogen(n-1)  (cytosol)
   Genes: k141_943142_3974_2547